Anaplerotic reactions in an organism or community that the file does not name
Subsystem of iEZ481_Glc (JuBiotech/Supplement_to_Heinzel_et_al._MaxEnt_2024), a genome-scale metabolic model of an organism or community that the file does not name. It holds 8 reactions and 8 genes.

- icit <-> suc + glx in the cytoplasm. aceA, encoded by aceA.
- h2o + accoa + glx -> mal-L + coa in the cytoplasm. aceB, encoded by aceB.
- nadp + mal-L -> h + nadph + pyr + co2 in the cytoplasm. mez, encoded by mez.
- atp + pyr + hco3 -> 2 h + adp + pi + oaa in the cytoplasm. pyc, encoded by pyc.
- oaa + gtp -> pep + co2 + gdp in the cytoplasm. pckG, encoded by pckG.
- h2o + pep + co2 -> 3 h + pi + oaa in the cytoplasm. ppc, encoded by ppc.
- oaa -> pyr + co2 in the cytoplasm. odx, encoded by Odx.
- h2o + ppi <-> 6 h + 2 pi in the cytoplasm. dppt, encoded by Pyrophosphate.

Genes: mez, aceA, aceB, pckG, ppc, pyc, Pyrophosphate, Odx